model_spneumoniaeR6 (BioSystemsUM/BioISO): genome-scale metabolic model of an organism or community that the file does not name
File R03005_C3_cytop.xml in the GitHub repository BioSystemsUM/BioISO.

The model has 528 reactions, 489 metabolites and 372 genes. Metabolites by compartment: cytoplasmic 349, extracellular 140.

Subsystems (reactions, genes):
- Transporters pathway: 75, 81
- Drains pathway: 67, 0
- Pyrimidine metabolism: 48, 29
- Purine metabolism: 46, 41
- Fatty acid biosynthesis: 38, 8
- Glycolysis / Gluconeogenesis: 22, 26
- Reactions with no subsystem: 21, 21
- Phenylalanine, tyrosine and tryptophan biosynthesis: 18, 21
- 2-Oxocarboxylic acid metabolism: 17, 12
- Pyruvate metabolism: 17, 19
- Arginine and proline metabolism: 16, 14
- Pentose phosphate pathway: 16, 19
- Alanine, aspartate and glutamate metabolism: 15, 16
- Cysteine and methionine metabolism: 15, 13
- Folate biosynthesis: 15, 6
- Galactose metabolism: 14, 17
- Valine, leucine and isoleucine biosynthesis: 14, 8
- Biomass Pathway: 13, 8
- One carbon pool by folate: 13, 8
- Lysine biosynthesis: 12, 7
- Peptidoglycan biosynthesis: 12, 14
- Glycine, serine and threonine metabolism: 11, 15
- Methane metabolism: 11, 21
- Terpenoid backbone biosynthesis: 10, 8
- Glycerophospholipid metabolism: 10, 10
- Starch and sucrose metabolism: 10, 8
- Nicotinate and nicotinamide metabolism: 8, 7
- Pantothenate and CoA biosynthesis: 8, 7
- Nitrogen metabolism: 7, 9
- Glycerolipid metabolism: 7, 6
- Fructose and mannose metabolism: 6, 8
- Valine, leucine and isoleucine degradation: 6, 3
- D-Glutamine and D-glutamate metabolism: 5, 7
- Riboflavin metabolism: 5, 4
- Biosynthesis of unsaturated fatty acids: 4, 3
- Citrate cycle (TCA cycle): 4, 4
- Spontaneous: 3, 3
- D-Alanine metabolism: 3, 3
- Vitamin B6 metabolism: 2, 3
- Non enzymatic: 1, 0
- beta-Alanine metabolism: 1, 2